Penicillin and cephalosporin biosynthesis - Polaribacter sp. BM10
KEGG pathway pola00311
Organism: Polaribacter sp. BM10 (Prokaryotes > Bacteria > Bacteroidota > Polaribacter)
Projected from a reference pathway through KEGG orthologs, so not all of it need apply to this organism.
Class: Metabolism > Biosynthesis of other secondary metabolites

## Reactions
Penicillin => 6-Aminopenicillanate. Penicillin + H2O <=> Carboxylate + 6-Aminopenicillanate (R02170, EC 3.5.1.11). Catalysed by penicillin G amidase: BXQ17_06920.
Penicillin => Penicilloic acid. Penicillin + H2O <=> Penicilloic acid (R06363, EC 3.5.2.6). Catalysed by beta-lactamase class A: BXQ17_00610.
